Pathway: Protein export - Buchnera aphidicola BCc
KEGG pathway bcc03060
Organism: Buchnera aphidicola BCc (Prokaryotes > Bacteria > Enterobacteria > Buchnera)
Projected from a reference pathway through KEGG orthologs, so not all of it need apply to this organism.
Class: Genetic Information Processing > Folding, sorting and degradation

The protein export is the active transport of proteins from the cytoplasm to the exterior of the cell, or to the periplasmic compartment in Gram-negative bacteria. The sec dependent pathway is the general protein export system that transports newly synthesized proteins into or across the cell membrane. The translocation channel is formed from a conserved trimeric membrane protein complex, called the Sec61/SecY complex. The twin-arginine translocation (Tat) pathway is another protein transport system that transports folded proteins in bacteria, archaea, and chloroplasts. Many Tat systems comprise three functionally different membrane proteins, TatA, TatB, and TatC, but TatA and TatE seem to have overlapping functions, with TatA having by far the more important role.

Genes
* secY (BCc_321): membrane-embebed preprotein translocase subunit [K03076]
* secE (BCc_025): preprotein translocase IISP family, membrane subunit [K03073]
* secG (BCc_234): preprotein translocase IISP family, auxillary membrane component [K03075]
* yidC (BCc_007): preprotein translocase, membrane component [K03217]
* secA (BCc_130): preprotein translocase subunit (ATPase) [K03070; EC 7.4.2.8]
* ffh (BCc_245): protein component of signal recognition particle (SRP) [K03106; EC 3.6.5.4]
* ffs (BCc_299): Ffs [K01983]
* ftsY (BCc_015): signal recognition particle receptor [K03110]
* lepB (BCc_164): signal peptidase I [K03100; EC 3.4.21.89]
